Path2Models BMID000000141294: Arginine and proline metabolism
Organism: Bifidobacterium animalis subsp. lactis (strain DSM 10140 / JCM 10602 / LMG 18314)
23 reactions and 15 genes.
The model assigns no subsystems; reactions are grouped by the KEGG pathway of their KEGG reaction, so a group may be only a fragment of its pathway. Arrows are two-way because the pipeline did not curate directions.

1. 2-(Nomega-L-arginino)succinate arginine-lyase (fumarate-forming), EC 4.3.2.1
   L-argininium(1+) + fumarate(2-) ⇌ (N(omega)-L-arginino)succinate(1-)  (intracellular)
   Genes: argH

2. L-Citrulline:L-aspartate ligase (AMP-forming), EC 6.3.4.5
   H(+) + diphosphate(3-) + AMP + (N(omega)-L-arginino)succinate(1-) ⇌ L-citrulline zwitterion + ATP + L-aspartate(1-)  (intracellular)
   Genes: BALAT_RS03580

3. Carbamoyl-phosphate:L-ornithine carbamoyltransferase, EC 2.1.3.3
   H(+) + L-citrulline zwitterion + phosphate ⇌ L-ornithinium(1+) + carbamoyl phosphate(2-)  (intracellular)
   Genes: argF

4. N2-Acetyl-L-ornithine:L-glutamate N-acetyltransferase, EC 2.3.1.35
   L-ornithinium(1+) + N-acetyl-L-glutamate(2-) ⇌ N(2)-acetyl-L-ornithine zwitterion + L-glutamate  (intracellular)
   Genes: argJ

5. N2-Acetyl-L-ornithine:2-oxoglutarate aminotransferase, EC 2.6.1.11
   2-oxoglutarate + N(2)-acetyl-L-ornithine zwitterion ⇌ 2-acetamido-5-oxopentanoate + L-glutamate  (intracellular)
   Genes: BALAT_RS03565

6. N-acetyl-L-glutamate-5-semialdehyde:NADP+ 5-oxidoreductase (phosphrylating), EC 1.2.1.38
   H(+) + N-acetyl-L-gamma-glutamyl phosphate(3-) + NADPH ⇌ 2-acetamido-5-oxopentanoate + NADP(+) + phosphate  (intracellular)
   Genes: argC

7. L-Glutamate:NADP+ oxidoreductase (deaminating), EC 1.4.1.13, 1.4.1.2, 1.4.1.3, 1.4.1.4
   H2O + NADP(+) + L-glutamate ⇌ H(+) + NH4(+) + 2-oxoglutarate + NADPH  (intracellular)
   Genes: gdhA or BALAT_RS01270 or BALAT_RS04405 or gltB

8. L-erythro-4-hydroxyglutamate:2-oxoglutarate aminotransferase, EC 2.6.1.1, 2.6.1.23
   2-oxoglutarate + 4-hydroxy-L-glutamate(1-) ⇌ L-glutamate + D-4-hydroxy-2-oxoglutarate  (intracellular)
   Genes: BALAT_RS01270

9. D-Aspartate:2-oxoglutarate aminotransferase, EC 2.6.1.21
   4-hydroxy-L-glutamate(1-) + oxaloacetate ⇌ D-4-hydroxy-2-oxoglutarate + D-aspartate(1-)  (intracellular)
   Genes: BALAT_RS01270

10. L-Glutamate:ammonia ligase (ADP-forming), EC 6.3.1.2
   H(+) + L-glutamine zwitterion + ADP + phosphate ⇌ NH4(+) + ATP + L-glutamate  (intracellular)
   Genes: glnA or glnA

11. acetyl-CoA:L-glutamate N-acetyltransferase, EC 2.1.4.1, 2.3.1.1
   H(+) + CoA + N-acetyl-L-glutamate(2-) ⇌ acetyl-CoA(4-) + L-glutamate  (intracellular)
   Genes: argJ

12. ATP:L-glutamate 5-phosphotransferase, EC 2.7.2.11
   ATP + L-glutamate ⇌ L-gamma-glutamyl phosphate(2-) + ADP  (intracellular)
   Genes: proB

13. L-glutamate-5-semialdehyde:NADP+ 5-oxidoreductase (phosphorylating), EC 1.2.1.41
   H(+) + L-gamma-glutamyl phosphate(2-) + NADPH ⇌ L-glutamic 5-semialdehyde zwitterion + NADP(+) + phosphate  (intracellular)
   Genes: BALAT_RS03650

14. L-Proline:NADP+ 5-oxidoreductase, EC 1.5.1.2
   2 H(+) + (S)-1-pyrroline-5-carboxylate + NADPH ⇌ L-proline + NADP(+)  (intracellular)
   Genes: proC

15. trans-4-Hydroxy-L-proline:NADP+ 5-oxidoreductase, EC 1.5.1.12, 1.5.1.2
   H(+) + H(+) + NADPH + 1-pyrroline-3-hydroxy-5-carboxylate ⇌ NADP(+) + trans-4-hydroxy-L-proline zwitterion  (intracellular)
   Genes: proC

16. trans-4-Hydroxy-L-proline:NAD+ 5-oxidoreductase, EC 1.5.1.12, 1.5.1.2
   H(+) + H(+) + NADH(2-) + 1-pyrroline-3-hydroxy-5-carboxylate ⇌ NAD(+) + trans-4-hydroxy-L-proline zwitterion  (intracellular)
   Genes: proC

17. trans-4-Hydroxy-L-proline:(acceptor) oxidoreductase, EC 1.5.-.-, 1.5.1.12, 1.5.99.8
   H(+) + FADH2 + 1-pyrroline-3-hydroxy-5-carboxylate ⇌ trans-4-hydroxy-L-proline zwitterion + FAD  (intracellular)
   Genes: proC

18. L-Proline:NAD+ 5-oxidoreductase, EC 1.5.1.2, 1.5.99.8
   H(+) + H(+) + NADH(2-) + (S)-1-pyrroline-5-carboxylate ⇌ L-proline + NAD(+)  (intracellular)
   Genes: proC

19. L-glutamate:NAD+ oxidoreductase (deaminating), EC 1.4.1.2, 1.4.1.3, 1.4.1.4
   H2O + NAD(+) + L-glutamate ⇌ H(+) + NADH(2-) + NH4(+) + 2-oxoglutarate  (intracellular)
   Genes: gdhA or BALAT_RS01270 or BALAT_RS04405 or gltB

20. L-Glutamine amidohydrolase, EC 1.4.1.13, 1.4.7.1, 3.5.1.2, 3.5.1.38, 4.3.3.6, 6.3.5.4, 6.3.5.5
   H2O + L-glutamine zwitterion ⇌ NH4(+) + L-glutamate  (intracellular)
   Genes: glnA or glnA

21. L-proline:(acceptor) oxidoreductase, EC 1.5.99.8
   H(+) + AH2 + (S)-1-pyrroline-5-carboxylate ⇌ L-proline + an oxidized electron acceptor  (intracellular)
   Genes: proC

22. N2-Acetyl-L-ornithine amidohydrolase, EC 3.5.1.14, 3.5.1.16
   H2O + N(2)-acetyl-L-ornithine zwitterion ⇌ L-ornithinium(1+) + acetate  (intracellular)
   Genes: argJ

23. ATP:N-acetyl-L-glutamate 5-phosphotransferase, EC 2.7.2.8
   ATP + N-acetyl-L-glutamate(2-) ⇌ N-acetyl-L-gamma-glutamyl phosphate(3-) + ADP  (intracellular)
   Genes: argB

Genes: BALAT_RS03580, argH, gdhA, BALAT_RS01270, BALAT_RS04405, gltB, glnA, argF, argJ, argB, argC, BALAT_RS03565, proC, proB, BALAT_RS03650